Pathway: Nucleotide excision repair - Enterococcus faecium DO
KEGG pathway efu03420
Organism: Enterococcus faecium DO (Prokaryotes > Bacteria > Bacilli > Enterococcus)
Projected from a reference pathway through KEGG orthologs, so not all of it need apply to this organism.
Class: Genetic Information Processing > Replication and repair

Genes:
- mfd (HMPREF0351_12552): transcription-repair coupling factor [K03723; EC 5.6.2.4]
- uvrA (HMPREF0351_11644): excision endonuclease subunit UvrA [K03701]
- uvrB (HMPREF0351_11645): excision endonuclease subunit UvrB [K03702]
- uvrC (HMPREF0351_10967): excision endonuclease subunit UvrC [K03703]
- uvrC2 (HMPREF0351_12101): excision endonuclease subunit UvrC [K03703]
- uvrD (HMPREF0351_10466): excision endonuclease subunit UvrD [K03657; EC 5.6.2.4]
- HMPREF0351_10989: ATP-dependent DNA helicase [K03657; EC 5.6.2.4]
- HMPREF0351_10397: superfamily I DNA/RNA helicase [K03657; EC 5.6.2.4]
- pcrA (HMPREF0351_11609): ATP-dependent DNA helicase PcrA [K03657; EC 5.6.2.4]
- polA (HMPREF0351_11562): DNA-directed DNA polymerase I [K02335; EC 2.7.7.7]
- ligA (HMPREF0351_11608): DNA ligase (NAD(+)) [K01972; EC 6.5.1.2]
- dinG (HMPREF0351_11256): DNA-directed DNA polymerase III epsilon subunit [K10844; EC 5.6.2.3]
